Reactions with no subsystem in an organism or community that the file does not name (part 1 of 2)
Subsystem of P1_A7 (Mvgnu/glyclact), a genome-scale metabolic model of an organism or community that the file does not name. It holds 403 reactions and 18 genes.

reaction | equation | compartment | EC | gene rule | PMID
ACOAD4: Acyl-CoA dehydrogenase (decanoyl-CoA) | Decanoyl-CoA (n-C10:0CoA) + NAD+ -> Trans-Dec-2-enoyl-CoA + H+ + NADH | cytosol | 1.3.99.3 | KGOJKEHJ_02249 | -
ACOAD5: Acyl-CoA dehydrogenase (dodecanoyl-CoA) | Dodecanoyl-CoA (n-C12:0CoA) + NAD+ -> Trans-Dodec-2-enoyl-CoA + H+ + NADH | cytosol | - | KGOJKEHJ_02249 | -
AMPD2: AMP deaminase | AMP + H2O -> IMP + Ammonia | cytosol | - | KGOJKEHJ_02679 | -
CSND_1: Cytosine deaminase | Cytosine + H2O -> Ammonia + Uracil | cytosol | - | KGOJKEHJ_00853 | -
CYNTAH_1: Cyanate aminohydrolase | Cyanate + 2 H+ + Bicarbonate -> 2 CO2 + Ammonia | cytosol | - | KGOJKEHJ_03080 | -
FGFT | N2-Formyl-N1-(5-phospho-D-ribosyl)glycinamide + 2 H+ + 5,6,7,8-Tetrahydrofolate -> N1-(5-Phospho-D-ribosyl)glycinamide + H2O + 5,10-Methenyltetrahydrofolate | cytosol | - | KGOJKEHJ_01551 | -
FLDR: Flavodoxin reductase (NADPH) | Flavodoxin (oxidized) - obsolete + H+ + NADPH -> Flavodoxin (reduced) - obsolete + NADP+ | cytosol | 1.19.1.1 | KGOJKEHJ_01928 or KGOJKEHJ_04555 or (KGOJKEHJ_01928 and KGOJKEHJ_04555) or (KGOJKEHJ_04033 and KGOJKEHJ_04555) | -
GRXR: Glutaredoxin reductase | Glutaredoxin (oxidized) + 2 Reduced glutathione -> Glutaredoxin (reduced) + Oxidized glutathione | cytosol | 1.8.4.2 | KGOJKEHJ_00404 or KGOJKEHJ_00925 or KGOJKEHJ_04571 or KGOJKEHJ_04765 | -
H2CO3D2: Carboxylic acid dissociation | H+ + Bicarbonate <-> Carbonic acid | cytosol | - | none (spontaneous) | -
HISTDa_1: Histidinol dehydrogenase | L-Histidinol + NAD+ -> 2 H+ + L-Histidinal + NADH | cytosol | - | KGOJKEHJ_01380 | -
HISTDb_1: Histidinal dehydrogenase | H2O + L-Histidinal + NAD+ -> H+ + L-Histidine + NADH | cytosol | - | KGOJKEHJ_01380 | -
Growth: Biomass reaction | 0.000223 10-Formyltetrahydrofolate + 0.513689 L-Alanine + 0.000223 S-Adenosyl-L-methionine + 0.295792 L-Arginine + 0.241055 L-Asparagine + 0.241055 L-Aspartate + 54.1248 ATP + 0.005205 Calcium + 0.005205 Chloride + 0.000576 CoA + 0.0001 Co2+ + 0.133508 CTP + 0.000709 Copper + 0.09158 L-Cysteine + 0.026166 DATP + 0.027017 DCTP + 0.027017 DGTP + 0.026166 DTTP + 0.000223 FAD + 0.006715 Fe2+ + 0.007808 Iron (Fe3+) + 0.26316 L-Glutamine + 0.26316 L-Glutamate + 0.612638 Glycine + 0.215096 GTP + 48.6015 H2O + 0.094738 L-Histidine + 0.290529 L-Isoleucine + 0.195193 Potassium + 0.450531 L-Leucine + 0.343161 L-Lysine + 0.153686 L-Methionine + 0.008675 Magnesium + 0.000223 5,10-Methylenetetrahydrofolate + 0.000691 Manganese + 0.0001 Menaquinol 8 + 0.001831 NAD+ + 0.000447 NADP+ + 0.185265 L-Phenylalanine + 0.221055 L-Proline + 0.000223 Pyridoxal 5'-phosphate + 0.000223 Riboflavin C17H20N4O6 + 0.215792 L-Serine + 0.004338 Sulfate + 0.000223 5,6,7,8-Tetrahydrofolate + 0.000223 Thiamine diphosphate + 0.253687 L-Threonine + 0.056843 L-Tryptophan + 0.137896 L-Tyrosine + 0.1 Undecaprenyl-diphospho-N-acetylmuramoyl-(N-acetylglucosamine)-L-ala-D-glu-meso-2,6-diaminopimeloyl-D-ala-D-ala + 0.144104 UTP + 0.423162 L-Valine + 0.000341 Zinc -> 53.95 ADP + 53.95 H+ + 53.9457 Phosphate + 0.773903 Diphosphate | cytosol | - | - | -
NOX: NADH oxidase | H+ + NADH + O2 -> Hydrogen peroxide + NAD+ | cytosol | 1.6.3.1, 1.6.3.3 | KGOJKEHJ_01126 | -
PDC | 2-(alpha-Hydroxyethyl)thiamine diphosphate <-> Acetaldehyde + Thiamine diphosphate | cytosol | - | KGOJKEHJ_02208 | -
ACLSa_1: Pyruvate acetaldehydetransferase (decarboxylating) | 2 H+ + Pyruvate + Thiamine diphosphate -> 2-(alpha-Hydroxyethyl)thiamine diphosphate + CO2 | cytosol | - | KGOJKEHJ_03375 | -
ACHBS2: 2-aceto-2-hydroxybutanoate synthase | 2-(alpha-Hydroxyethyl)thiamine diphosphate + 2-Oxobutanoate -> (S)-2-Aceto-2-hydroxybutanoate + H+ + Thiamine diphosphate | cytosol | - | KGOJKEHJ_03375 | -
ACLSb_1: Acetolactate synthase | 2-(alpha-Hydroxyethyl)thiamine diphosphate + Pyruvate -> (S)-2-Acetolactate + H+ + Thiamine diphosphate | cytosol | - | KGOJKEHJ_03375 | -
PPTHpp: Phosphonate hydrogenase (periplasm) | H2O + Phosphonate -> Hydrogen + Phosphate | periplasm | - | KGOJKEHJ_02377 | -
aratyr1: Aromatic amino acid aminotransferase tyrosine | 4-Methyl-2-oxopentanoate + L-Tyrosine <-> 3-(4-Hydroxyphenyl)pyruvate + L-Leucine | cytosol | - | KGOJKEHJ_00803 | -
aratyr2: Aromatic amino acid aminotransferase tyrosine | (S)-3-Methyl-2-oxopentanoate + L-Tyrosine <-> 3-(4-Hydroxyphenyl)pyruvate + L-Isoleucine | cytosol | - | KGOJKEHJ_00803 | -
aratyr3: Aromatic amino acid aminotransferase tyrosine | Phenylpyruvate + L-Tyrosine <-> 3-(4-Hydroxyphenyl)pyruvate + L-Phenylalanine | cytosol | - | KGOJKEHJ_00803 | -
aratyr4: Aromatic amino acid aminotransferase tyrosine | Indolepyruvate + L-Tyrosine <-> 3-(4-Hydroxyphenyl)pyruvate + L-Tryptophan | cytosol | - | KGOJKEHJ_00803 | -
araphe3: Aromatic amino acid aminotransferase phenylalanine | Indolepyruvate + L-Phenylalanine <-> Phenylpyruvate + L-Tryptophan | cytosol | - | KGOJKEHJ_00803 | -
araphe1: Aromatic amino acid aminotransferase phenylalanine | 4-Methyl-2-oxopentanoate + L-Phenylalanine <-> L-Leucine + Phenylpyruvate | cytosol | - | KGOJKEHJ_00803 | -
aratry1: Aromatic amino acid aminotransferase tryptophan | 4-Methyl-2-oxopentanoate + L-Tryptophan <-> Indolepyruvate + L-Leucine | cytosol | - | KGOJKEHJ_00803 | -
aratry2: Aromatic amino acid aminotransferase tryptophan | (S)-3-Methyl-2-oxopentanoate + L-Tryptophan <-> L-Isoleucine + Indolepyruvate | cytosol | - | KGOJKEHJ_00803 | -
araphe2: Aromatic amino acid aminotransferase phenylalanine | (S)-3-Methyl-2-oxopentanoate + L-Phenylalanine <-> L-Isoleucine + Phenylpyruvate | cytosol | - | KGOJKEHJ_00803 | -
PHEOR: L-phenylalanine oxidoreductase (decarboxylating) | O2 + L-Phenylalanine -> CO2 + H2O + 2 Phenylacetamide | cytosol | - | - | -
EX_12ppd__R_e: (R)-Propane-1,2-diol exchange | (R)-Propane-1,2-diol <-> | extracellular space | - | - | -
EX_12ppd__S_e: (S)-Propane-1,2-diol exchange | (S)-Propane-1,2-diol <-> | extracellular space | - | - | -
EX_14glucan_e: 1,4-alpha-D-glucan exchange | 1,4-alpha-D-glucan <-> | extracellular space | 2.4.1.161 | - | -
EX_15dap_e: 1,5-Diaminopentane exchange | 1,5-Diaminopentane <-> | extracellular space | - | - | -
EX_23camp_e: 2',3'-Cyclic AMP exchange | 2',3'-Cyclic AMP <-> | extracellular space | - | - | -
EX_23ccmp_e: 2',3'-Cyclic CMP exchange | 2',3'-Cyclic CMP <-> | extracellular space | - | - | -
EX_23cgmp_e: 2',3'-Cyclic GMP exchange | 2',3'-Cyclic GMP <-> | extracellular space | - | - | -
EX_23cump_e: 2',3'-Cyclic UMP exchange | 2',3'-Cyclic UMP <-> | extracellular space | - | - | -
EX_25dkglcn_e: 2 5 diketo D gluconate exchange | 2,5-diketo-D-gluconate <-> | extracellular space | - | - | -
EX_26dap__M_e: Meso-2,6-Diaminoheptanedioate exchange | Meso-2,6-Diaminoheptanedioate <-> | extracellular space | - | - | -
EX_2ameph_e | 2-Aminoethylphosphonate <-> | extracellular space | - | - | -
EX_2ddglcn_e: 2-Dehydro-3-deoxy-D-gluconate exchange | 2-Dehydro-3-deoxy-D-gluconate <-> | extracellular space | - | - | -
EX_2dhglcn_e: EX 2dhglcn LPAREN e RPAREN | 2-Dehydro-D-gluconate <-> | extracellular space | - | - | -
EX_2hxmp_e: 2  Hydroxymethyl phenol exchange | 2 Hydroxymethyl phenol <-> | extracellular space | - | - | -
EX_2m35mdntha_e: N  2 methyl 3 5 dinitrophenyl  4 methyl 3 5 dinitroaniline exchange | N 2 methyl 3 5 dinitrophenyl 4 methyl 3 5 dinitroaniline <-> | extracellular space | - | - | -
EX_2pg_e: D Glycerate 2 phosphate exchange | D-Glycerate 2-phosphate <-> | extracellular space | - | - | -
EX_34dhpac_e: 3,4-Dihydroxyphenylacetaldehyde exchange | 3,4-Dihydroxyphenylacetaldehyde <-> | extracellular space | - | - | -
EX_35dnta_e: N N bis 3 5 dinitrotolyl  amine exchange | N N bis 3 5 dinitrotolyl amine <-> | extracellular space | - | - | -
EX_3amp_e: 3'-AMP exchange | 3 AMP <-> | extracellular space | - | - | -
EX_3cmp_e: 3'-cmp exchange | 3 CMP <-> | extracellular space | - | - | -
EX_3gmp_e: 3'-GMP exchange | Guanosine 3 phosphate <-> | extracellular space | - | - | -
EX_3hoxpac_e: 3 hydroxy phenylacetic acid exhcnage | 3 Hydroxyphenylacetic acid C8H8O3 <-> | extracellular space | - | - | -
EX_3hpppn_e: 3-(3-hydroxy-phenyl)propionate exchange | 3-(3-hydroxy-phenyl)propionate <-> | extracellular space | - | - | -
EX_3mb_e: 3-Methylbutanoic acid exchange | 3-Methylbutanoic acid <-> | extracellular space | - | - | -
EX_3pg_e: 3 Phospho D glycerate exchange | 3-Phospho-D-glycerate <-> | extracellular space | - | - | -
EX_3ump_e: 3'-UMP exchange | 3 UMP <-> | extracellular space | - | - | -
EX_4abut_e: 4-Aminobutanoate exchange | 4-Aminobutanoate <-> | extracellular space | - | - | -
EX_4ahmmp_e: 4-Amino-5-hydroxymethyl-2-methylpyrimidin e exchange | 4-Amino-5-hydroxymethyl-2-methylpyrimidine <-> | extracellular space | - | - | -
EX_4hba_e: 4-Hydroxy-benzyl alcohol exchange | 4-Hydroxy-benzyl alcohol <-> | extracellular space | - | - | -
EX_4hbz_e: EX 4hbz LPAREN e RPAREN | 4-Hydroxybenzoate <-> | extracellular space | - | - | -
EX_4hoxpac_e: 4 hydroxy phenylacetic acid exhcnage | 4 Hydroxyphenylacetic acid C8H8O3 <-> | extracellular space | - | - | -
EX_4hoxpacd_e: 4-Hydroxyphenylacetaldehyde exchange | 4-Hydroxyphenylacetaldehyde <-> | extracellular space | - | - | -
EX_4hphac_e: 4 hydroxyphenylacetate exchange | 4-Hydroxyphenylacetate <-> | extracellular space | - | - | -
EX_4hpro_DC_e: Cis 4 Hydroxy D proline exchange | Cis 4 Hydroxy D proline <-> | extracellular space | - | - | -
EX_4hpro_LT_e: Exchange reaction for hydroxy proline | Trans 4 Hydroxy L proline <-> | extracellular space | - | - | -
EX_5dglcn_e: 5-Dehydro-D-gluconate exchange | 5-Dehydro-D-gluconate <-> | extracellular space | - | - | -
EX_5drib_e | 5'-deoxyribose <-> | extracellular space | - | - | -
EX_5mtr_e: 5-Methylthio-D-ribose exchange | 5-Methylthio-D-ribose <-> | extracellular space | - | - | -
EX_6apa_e: 6 amino penicillanic acid exchange | 6 Aminopenicillanic acid <-> | extracellular space | - | - | -
EX_6hnac_e: 6 Hydroxynicotinate exchange | 6-Hydroxynicotinate <-> | extracellular space | - | - | -
EX_LalaDgluMdapDala_e: L-alanine-D-glutamate-meso-2,6-diaminoheptanedioate-D-alanine exchange | L-alanine-D-glutamate-meso-2,6-diaminoheptanedioate-D-alanine <-> | extracellular space | - | - | -
EX_LalaDgluMdap_e: L-alanine-D-glutamate-meso-2,6-diaminoheptanedioate exchange | L-alanine-D-glutamate-meso-2,6-diaminoheptanedioate <-> | extracellular space | - | - | -
EX_LalaDglu_e: L-alanine-D-glutamate exchange | L-alanine-D-glutamate <-> | extracellular space | - | - | -
EX_LalaLglu_e: L-alanine-L-glutamate exchange | L-alanine-L-glutamate <-> | extracellular space | - | - | -
EX_R3hdec4e_e: R  3 Hydroxy 4Z decenic acid exchange | 3 Hydroxy 4Z decenic acid <-> | extracellular space | - | - | -
EX_ac_e: Acetate exchange | Acetate <-> | extracellular space | - | - | -
EX_acac_e: Acetoacetate exchange | Acetoacetate <-> | extracellular space | - | - | -
EX_acald_e: Acetaldehyde exchange | Acetaldehyde <-> | extracellular space | - | - | -
EX_acgal1p_e: N-Acetyl-D-galactosamine 1-phosphate exchange | N-Acetyl-D-galactosamine 1-phosphate <-> | extracellular space | - | - | -
EX_acgal_e: N-Acetyl-D-galactosamine exchange | N-Acetyl-D-galactosamine <-> | extracellular space | - | - | -
EX_acgam1p_e: N-Acetyl-D-glucosamine 1-phosphate exchange | N-Acetyl-D-glucosamine 1-phosphate <-> | extracellular space | - | - | -
EX_acgam_e: N-Acetyl-D-glucosamine exchange | N-Acetyl-D-glucosamine <-> | extracellular space | - | - | -
EX_acmana_e: N-Acetyl-D-mannosamine exchange | N-Acetyl-D-mannosamine <-> | extracellular space | - | - | -
EX_acmum_e: N-Acetylmuramate exchange | N-Acetylmuramate <-> | extracellular space | - | - | -
EX_acnam_e: N-Acetylneuraminate exchange | N-Acetylneuraminate <-> | extracellular space | - | - | -
EX_acon_C_e: Cisaconitate exchange | Cis-Aconitate <-> | extracellular space | - | - | -
EX_acser_e: O-Acetyl-L-serine exchange | O-Acetyl-L-serine <-> | extracellular space | - | - | -
EX_actn__R_e: EX actn R LPAREN e RPAREN | R Acetoin <-> | extracellular space | - | - | -
EX_ade_e: Adenine exchange | Adenine <-> | extracellular space | - | - | -
EX_adn_e: Adenosine exchange | Adenosine <-> | extracellular space | - | - | -
EX_agm_e: Agmatine exchange | Agmatine <-> | extracellular space | - | - | -
EX_airs_e: Aminoimidazole riboside exchange | Aminoimidazole-riboside <-> | extracellular space | - | - | -
EX_akg_e: 2-Oxoglutarate exchange | 2-Oxoglutarate <-> | extracellular space | - | - | -
EX_ala_B_e: Beta-Alanine exchange | Beta-Alanine <-> | extracellular space | - | - | -
EX_ala_L_asp__L_e: Ala L asp L exchange | Ala L asp L <-> | extracellular space | - | - | -
EX_ala_L_glu__L_e: Ala L glu L exchange | Ala L glu L <-> | extracellular space | - | - | -
EX_ala_L_thr__L_e | Ala-L-Thr-L <-> | extracellular space | - | - | -
EX_ala__D_e: D-Alanine exchange | D-Alanine <-> | extracellular space | - | - | -
EX_ala__L_e: L-Alanine exchange | L-Alanine <-> | extracellular space | - | - | -
EX_ala_gln_e: Ala-gln exchange | Ala-Gln <-> | extracellular space | - | - | -
EX_ala_his_e: Ala-His exchange | Ala-His <-> | extracellular space | - | - | -
EX_ala_leu_e: Ala-leu exchange | Ala-Leu <-> | extracellular space | - | - | -
EX_alaala_e: D-Alanyl-D-alanine exchange | D-Alanyl-D-alanine <-> | extracellular space | - | - | -
EX_alagly_e: L-alanylglycine exchange | L-alanylglycine <-> | extracellular space | - | - | -
EX_alltn_e: Allantoin exchange | Allantoin <-> | extracellular space | - | - | -
EX_amp_e: AMP exchange | AMP <-> | extracellular space | - | - | -
EX_anhgm_e: N-Acetyl-D-glucosamine(anhydrous)N-Acetylmuramic acid exchange | N-Acetyl-D-glucosamine(anhydrous)N-Acetylmuramic acid <-> | extracellular space | - | - | -
EX_arab__D_e: D Arabinose exchange | D Arabinose <-> | extracellular space | - | - | -
EX_arab__L_e: L-Arabinose exchange | L-Arabinose <-> | extracellular space | - | - | -
EX_arbt_e: Arbutin exchange | Arbutin <-> | extracellular space | - | - | -
EX_arg__L_e: L-Arginine exchange | L-Arginine <-> | extracellular space | - | - | -
EX_ascb__L_e: L-Ascorbate exchange | L-Ascorbate <-> | extracellular space | - | - | -
EX_asn__L_e: L-Asparagine exchange | L-Asparagine <-> | extracellular space | - | - | -
EX_aso3_e: Arsenite exchange | Arsenite <-> | extracellular space | - | - | -
EX_aso4_e: Arsenate exchange | Arsenate <-> | extracellular space | - | - | -
EX_asp__L_e: L-Aspartate exchange | L-Aspartate <-> | extracellular space | - | - | -
EX_balaala_e: Beta alanyl L alanine exchange | Beta alanylL alanine <-> | extracellular space | - | - | -
EX_balabala_e: Beta alanyl beta alanine exchange | Beta alanyl beta alanine <-> | extracellular space | - | - | -
EX_balagly_e: Beta alanyl L glycine exchange | Beta alanylL glycine <-> | extracellular space | - | - | -
EX_balaleu_e: Beta alanyl L leucine exchange | Beta alanylL leucine <-> | extracellular space | - | - | -
EX_balamd_e: Beta Alaninamide exchange | Beta Alaninamide <-> | extracellular space | - | - | -
EX_btn_e: Biotin exchange | Biotin <-> | extracellular space | - | - | -
EX_but_e: Butyrate (n-C4:0) exchange | Butyrate (n-C4:0) <-> | extracellular space | - | - | -
EX_buts_e: Butanesulfonate exchange | Butanesulfonate <-> | extracellular space | - | - | -
EX_butso3_e: Butanesulfonate exchange | Butanesulfonate <-> | extracellular space | - | - | -
EX_bz_e: Benzoate exchange | Benzoate <-> | extracellular space | - | - | -
EX_ca2_e: Calcium exchange | Calcium <-> | extracellular space | 3.6.3.8 | - | -
EX_carn_e: Exchange reaction for carnosine | L-Carnosine <-> | extracellular space | - | - | -
EX_cellb_e: Cellobiose exchange | Cellobiose <-> | extracellular space | - | - | -
EX_cgly_e: Cys-Gly exchange | Cys Gly <-> | extracellular space | - | - | -
EX_chol_e: Choline exchange | Choline <-> | extracellular space | - | - | -
EX_chtbs_e: Chitobiose exchange | N,N'-diacetylchitobiose <-> | extracellular space | - | - | -
EX_cit_e: Citrate exchange | Citrate <-> | extracellular space | - | - | -
EX_cl_e: Chloride exchange | Chloride <-> | extracellular space | - | - | -
EX_cmp_e: CMP exchange | CMP <-> | extracellular space | - | - | -
EX_co2_e: CO2 exchange | CO2 <-> | extracellular space | - | - | -
EX_co_e: EX co LPAREN e RPAREN | Carbon monoxide <-> | extracellular space | - | - | -
EX_cobalt2_e: Co2+ exchange | Co2+ <-> | extracellular space | - | - | -
EX_crn_e: L-Carnitine exchange | L-Carnitine <-> | extracellular space | - | - | -
EX_csn_e: Cytosine exchange | Cytosine <-> | extracellular space | - | - | -
EX_cu2_e: Cu2+ exchange | Copper <-> | extracellular space | - | - | -
EX_cu_e: Cu+ exchange | Cu+ <-> | extracellular space | - | - | -
EX_cyan_e: Hydrogen cyanide exchange | Hydrogen cyanide <-> | extracellular space | - | - | -
EX_cynt_e: Cyanate exchange | Cyanate <-> | extracellular space | - | - | -
EX_cys__D_e: D-Cysteine exchange | D-Cysteine <-> | extracellular space | - | - | -
EX_cys__L_e: L-Cysteine exchange | L-Cysteine <-> | extracellular space | - | - | -
EX_cytd_e: Cytidine exchange | Cytidine <-> | extracellular space | - | - | -
EX_dad_2_e: Deoxyadenosine exchange | Deoxyadenosine <-> | extracellular space | - | - | -
EX_damp_e: DAMP exchange | DAMP <-> | extracellular space | - | - | -
EX_dca_e: Decanoate (n-C10:0) exchange | Decanoate (n-C10:0) <-> | extracellular space | - | - | -
EX_dcmp_e: DCMP exchange | DCMP <-> | extracellular space | - | - | -
EX_dcyt_e: Deoxycytidine exchange | Deoxycytidine <-> | extracellular space | - | - | -
EX_ddca_e: Dodecanoate (n-C12:0) exchange | Dodecanoate (n-C12:0) <-> | extracellular space | - | - | -
EX_dgmp_e: DGMP exchange | DGMP <-> | extracellular space | - | - | -
EX_dgsn_e: Deoxyguanosine exchange | Deoxyguanosine <-> | extracellular space | - | - | -
EX_dha_e: Dihydroxyacetone exchange | Dihydroxyacetone <-> | extracellular space | - | - | -
EX_dimp_e: DIMP exchange | DIMP C10H12N4O7P <-> | extracellular space | - | - | -
EX_din_e: Deoxyinosine exchange | Deoxyinosine <-> | extracellular space | - | - | -
EX_dms_e: Dimethyl sulfide exchange | Dimethyl sulfide <-> | extracellular space | - | - | -
EX_dmso2_e: Dimethyl sulfone exchange | Dimethyl sulfone <-> | extracellular space | - | - | -
EX_dmso_e: Dimethyl sulfoxide exchange | Dimethyl sulfoxide <-> | extracellular space | - | - | -
EX_dopa_e: Dopamine exchange | Dopamine <-> | extracellular space | - | - | -
EX_drib_e: Deoxy D Ribose exchange | Deoxyribose <-> | extracellular space | - | - | -
EX_dtmp_e: DTMP exchange | DTMP <-> | extracellular space | - | - | -
EX_dump_e: DUMP exchange | DUMP <-> | extracellular space | - | - | -
EX_duri_e: Deoxyuridine exchange | Deoxyuridine <-> | extracellular space | - | - | -
EX_dxyl_e: 1-deoxy-D-xylulose Exchange | 1-deoxy-D-xylulose <-> | extracellular space | - | - | -
EX_dxylnt_e: D-Xylonate exchange | D-Xylonate <-> | extracellular space | - | - | -
EX_enter_e: Enterochelin exchange | Enterochelin <-> | extracellular space | - | - | -
EX_etha_e: Ethanolamine exchange | Ethanolamine <-> | extracellular space | - | - | -
EX_eths_e: Ethanesulfonate exchange | Ethanesulfonate <-> | extracellular space | - | - | -
EX_ethso3_e: Ethanesulfonate exchange | Ethanesulfonate <-> | extracellular space | - | - | -
EX_etoh_e: Ethanol exchange | Ethanol <-> | extracellular space | - | - | -
EX_f6p_e: D-fructose 6-phosphate exchange | D-Fructose 6-phosphate <-> | extracellular space | - | - | -
EX_fad_e: Exchange of Flavin adenine dinucleotide oxidized | FAD <-> | extracellular space | - | - | -
EX_fald_e: Formaldehyde exchange | Formaldehyde <-> | extracellular space | - | - | -
EX_fe2_e: Fe2+ exchange | Fe2+ <-> | extracellular space | - | - | -
EX_fe3_e: Fe3+ exchange | Iron (Fe3+) <-> | extracellular space | - | - | -
EX_fe3dcit_e: Fe(III)dicitrate exchange | Fe(III)dicitrate <-> | extracellular space | - | - | -
EX_fe3dhbzs3_e: 2-3-dihydroxybenzoylserine trimer-Fe-III Exchange | 2-3-dihydroxybenzoylserine trimer-Fe-III <-> | extracellular space | - | - | -